Biosynthesis of steroids in Pseudomonas aeruginosa PAO1
Subsystem of iPAE1146 (sybirg/S12_gem), a genome-scale metabolic model of Pseudomonas aeruginosa PAO1. It holds 4 reactions and 4 genes.

1. 2-C-methyl-D-erythritol 4-phosphate cytidylyltransferase (rxn03907), EC 2.7.7.60
   2-C-methyl-D-erythritol4-phosphate + CTP <-> PPi + 4--cytidine5-diphospho-2-C-methyl-D-erythritol  (cytoplasm)
   Genes: ygbP

2. 4-(cytidine 5'-diphospho)-2-C-methyl-D-erythritol kinase (rxn03908), EC 2.7.1.148
   ATP + 4--cytidine5-diphospho-2-C-methyl-D-erythritol <-> ADP + 2-phospho-4--cytidine5-diphospho-2-C-methyl-D-erythritol  (cytoplasm)
   Genes: ipk

3. 2-C-methyl-D-erythritol 2,4-cyclodiphosphate synthase (rxn03910), EC 4.6.1.12
   2-phospho-4--cytidine5-diphospho-2-C-methyl-D-erythritol <-> 2-C-methyl-D-erythritol2-4-cyclodiphosphate + CMP  (cytoplasm)
   Genes: ygbB

4. 1-deoxy-D-xylulose 5-phosphate synthase (rxn03909), EC 2.2.1.7
   H+ + Glyceraldehyde3-phosphate + Pyruvate -> CO2 + 1-deoxy-D-xylulose5-phosphate  (cytoplasm)
   Genes: dxs

Genes: ygbB, ygbP, dxs, ipk